One subsystem of 2576376.3 (emmamglass/PATHGENN), a genome-scale metabolic model of Streptococcus sp. 1643: 14 reactions and 13 genes.
The model file names no subsystems; reactions are grouped by the subsystem or pathway that their identifiers have in BiGG, VMH, KEGG or MetaCyc, so a group may be only a fragment of its pathway.
Identifiers like lcn:C270_04450 are KEGG genes, often of other species, which seem to stand in for this genome's matching genes.

- 5-Formyltetrahydrofolate + ATP → 5-10-Methenyltetrahydrofolate + ADP + Phosphate in the cytosol. 5-Formyltetrahydrofolate Cyclo-Ligase (EC 6.3.3.2), encoded by lcn:C270_04450 or strn:SNAG_0196 or rum:CK1_06990.
- H+ + 10-Formyltetrahydrofolate ⇌ H2O + 5-10-Methenyltetrahydrofolate in the cytosol. Methenyltetrahydrofolate Cyclohydrolase (EC 3.5.4.9), encoded by stv:V470_06550.
- NADPH + 5-10-Methenyltetrahydrofolate ⇌ 5-10-Methylenetetrahydrofolate + NADP in the cytosol. Methylenetetrahydrofolate Dehydrogenase (Nadp+) (EC 1.5.1.5), encoded by stv:V470_06550.
- NADH + H+ + 5-10-Methylenetetrahydrofolate ⇌ NAD + 5-Methyltetrahydrofolate in the cytosol. 5-Methyltetrahydrofolate:Nad+ Oxidoreductase (EC 1.5.1.20), encoded by sor:SOR_1523.
- NADPH + H+ + 5-10-Methylenetetrahydrofolate ⇌ NADP + 5-Methyltetrahydrofolate in the cytosol. 5,10-methylenetetrahydrofolate reductase (FADH)-(NADP) (EC 1.5.1.20), encoded by sor:SOR_1523.
- 2 H+ + Tetrahydrofolate + N-Formyl-GAR ⇌ GAR + H2O + 5-10-Methenyltetrahydrofolate in the cytosol. N2-Formyl-N1-(5-phospho-D-ribosyl)glycinamide formyltransferase (EC 2.1.2.2), encoded by sgo:SGO_0038.
- L-Methionyl-tRNA + 10-Formyltetrahydrofolate ⇌ N-Formylmethionyl-tRNA + H+ + Tetrahydrofolate in the cytosol. 10-Formyltetrahydrofolate:L-methionyl-tRNA N-formyltransferase (EC 2.1.2.9), encoded by eat:EAT1b_2867 or sor:SOR_1543 or tmr:Tmar_0918.
- Folate + 2 NADPH + 2 H+ ⇌ 2 NADP + Tetrahydrofolate in the cytosol. 5,6,7,8-Tetrahydrofolate:Nadp+ Oxidoreductase (EC 1.5.1.3), encoded by sor:SOR_0610 or thr:TRQ7_05505.
- NADP + Tetrahydrofolate ⇌ NADPH + H+ + Dihydrofolate in the cytosol. 5,6,7,8-tetrahydrofolate:NADP+ oxidoreductase (EC 1.5.1.3), encoded by sor:SOR_0610 or thr:TRQ7_05505.
- NAD + Dihydrofolate ⇌ NADH + H+ + Folate in the cytosol. Dihydrofolate:NAD+ oxidoreductase (EC 1.5.1.3), encoded by sor:SOR_0610 or thr:TRQ7_05505.
- 2 NAD + Tetrahydrofolate ⇌ 2 NADH + 2 H+ + Folate in the cytosol. 5,6,7,8-Tetrahydrofolate:NAD+ oxidoreductase (EC 1.5.1.3), encoded by sor:SOR_0610 or thr:TRQ7_05505.
- NADP + Dihydrofolate ⇌ NADPH + H+ + Folate in the cytosol. Dihydrofolate:NADP+ oxidoreductase (EC 1.5.1.3), encoded by sor:SOR_0610 or thr:TRQ7_05505.
- NADH + H+ + Dihydrofolate ⇌ NAD + Tetrahydrofolate in the cytosol. 5,6,7,8-Tetrahydrofolate:NAD+ oxidoreductase (EC 1.5.1.3), encoded by sor:SOR_0610 or thr:TRQ7_05505.
- ATP + Formate + Tetrahydrofolate ⇌ ADP + Phosphate + 10-Formyltetrahydrofolate in the cytosol. Formate--Tetrahydrofolate Ligase (EC 6.3.4.3), encoded by sor:SOR_0932 or asac:ATHSA_0965.

Genes: eat:EAT1b_2867, sor:SOR_1543, tmr:Tmar_0918, lcn:C270_04450, strn:SNAG_0196, rum:CK1_06990, stv:V470_06550, sor:SOR_0610, thr:TRQ7_05505, sgo:SGO_0038, sor:SOR_0932, asac:ATHSA_0965, sor:SOR_1523

Subsystem: One carbon pool by folate